Retinol metabolism in Shigella flexneri 2a str. 301
Subsystem of Shigella_1 (cgj-tang/MAMBO_MCMC_run), a genome-scale metabolic model of Shigella flexneri 2a str. 301. It holds 4 reactions and 5 genes.
The model file names no subsystems; reactions are grouped by the subsystem or pathway that their identifiers have in BiGG, VMH, KEGG or MetaCyc, so a group may be only a fragment of its pathway.

1. Palmitoyl-CoA:retinol O-acyltransferase, EC 2.3.1.76
   Palmitoyl-CoA + Retinol <=> CoA + Retinol palmitate  (cytosol_0)
   Genes: fig|198214.7.peg.2840

2. Acyl-CoA:retinol O-acyltransferase, EC 2.3.1.76
   Retinol + Acyl-CoA <=> CoA + H+ + Retinyl ester  (cytosol_0)
   Genes: fig|198214.7.peg.2840

3. Retinol:NAD+ oxidoreductase, EC 1.1.1.1, 1.1.1.105
   NAD + Retinol <=> NADH + H+ + Retinal  (cytosol_0)
   Genes: (fig|198214.7.peg.2070) or (fig|198214.7.peg.4284) or (fig|198214.7.peg.1458) or (fig|198214.7.peg.4984)

4. Palmitoyl-CoA:retinol O-acyltransferase, EC 2.3.1.76
   Palmitoyl-CoA + 11-cis-Retinol <=> CoA + 11-cis-Retinyl palmitate  (cytosol_0)
   Genes: fig|198214.7.peg.2840

Genes: fig|198214.7.peg.2840, fig|198214.7.peg.2070, fig|198214.7.peg.4284, fig|198214.7.peg.1458, fig|198214.7.peg.4984